phosphatidylglycerol synthesis, chloroplast in an organism or community that the file does not name
Subsystem of Model Exported from COBRA Toolbox (emilpaulitz/PCM), a genome-scale metabolic model of an organism or community that the file does not name. It holds 7 reactions and 7 genes.

1. palmitoyl-glycerolipid 3-E-desaturase, EC 1.14.19.43
   O2, oxygen [chloroplast] + 2 H+, proton [chloroplast] + 2 Reduced ferredoxin [chloroplast] + [GP0401] PG(18:1(9Z)/16:0), prokaryotic [chloroplastMembrane] + 45.067 prot_G00025 [chloroplast] -> 2 H2O, water [chloroplast] + 2 Oxidized ferredoxin [chloroplast] + [GP0401] PG(18:1(9Z)/16:1(3E)), prokaryotic [chloroplastMembrane]
   Genes: ATws_4_1G55490

2. phosphatidylglycerol-phosphate phosphatase, EC 3.1.3.27
   H2O, water [chloroplast] + [GP0501] PGP(18:1(9Z)/16:0), prokaryotic [chloroplastMembrane] + 0.374375 prot_G00893 [chloroplast] -> Orthophosphate [chloroplast] + [GP0401] PG(18:1(9Z)/16:0), prokaryotic [chloroplastMembrane]
   Genes: ATws_4_3G53880

3. palmitoyl-glycerolipid 3-E-desaturase, EC 1.14.19.43
   O2, oxygen [chloroplast] + 2 H+, proton [chloroplast] + 2 Reduced ferredoxin [chloroplast] + [GP0401] PG(18:1(9Z)/16:0), prokaryotic [chloroplastMembrane] + 41.384 prot_G00512 [chloroplast] -> 2 H2O, water [chloroplast] + 2 Oxidized ferredoxin [chloroplast] + [GP0401] PG(18:1(9Z)/16:1(3E)), prokaryotic [chloroplastMembrane]
   Genes: ATws_4_2G22500

4. omega-6 fatty acid desaturase, chloroplastic, EC 1.14.19.23
   O2, oxygen [chloroplast] + 2 H+, proton [chloroplast] + 2 Reduced ferredoxin [chloroplast] + [GP0401] PG(18:1(9Z)/16:1(3E)), prokaryotic [chloroplastMembrane] + 91.6688 prot_G01071 [chloroplast] -> 2 H2O, water [chloroplast] + 2 Oxidized ferredoxin [chloroplast] + [GP0401] PG(18:2(9Z,12Z)/16:1(3E)), prokaryotic [chloroplastMembrane]
   Genes: ATws_4_4G38240

5. sn-2 acyl-lipid omega-3 desaturase, chloroplastic, EC 1.14.19.35
   O2, oxygen [chloroplast] + 2 H+, proton [chloroplast] + 2 Reduced ferredoxin [chloroplast] + [GP0401] PG(18:2(9Z,12Z)/16:1(3E)), prokaryotic [chloroplastMembrane] + 70.4346 prot_G00785 [chloroplast] -> 2 H2O, water [chloroplast] + 2 Oxidized ferredoxin [chloroplast] + [GP0401] PG(18:3(9Z,12Z,15Z)/16:1(3E)), prokaryotic [chloroplastMembrane]
   Genes: ATws_4_3G20040

6. sn-2 acyl-lipid omega-3 desaturase, chloroplastic, EC 1.14.19.35
   O2, oxygen [chloroplast] + 2 H+, proton [chloroplast] + 2 Reduced ferredoxin [chloroplast] + [GP0401] PG(18:2(9Z,12Z)/16:1(3E)), prokaryotic [chloroplastMembrane] + 69.0637 prot_G01236 [chloroplast] -> 2 H2O, water [chloroplast] + 2 Oxidized ferredoxin [chloroplast] + [GP0401] PG(18:3(9Z,12Z,15Z)/16:1(3E)), prokaryotic [chloroplastMembrane]
   Genes: ATws_4_5G14330

7. palmitoyl-glycerolipid 3-E-desaturase, EC 1.14.19.43
   O2, oxygen [chloroplast] + 2 H+, proton [chloroplast] + 2 Reduced ferredoxin [chloroplast] + [GP0401] PG(18:1(9Z)/16:0), prokaryotic [chloroplastMembrane] + 49.8987 prot_G00992 [chloroplast] -> 2 H2O, water [chloroplast] + 2 Oxidized ferredoxin [chloroplast] + [GP0401] PG(18:1(9Z)/16:1(3E)), prokaryotic [chloroplastMembrane]
   Genes: ATws_4_4G34260

Genes: ATws_4_1G55490, ATws_4_2G22500, ATws_4_4G34260, ATws_4_4G38240, ATws_4_3G20040, ATws_4_5G14330, ATws_4_3G53880